ec042 (PaulineGHG/aucomana): glycolate and glyoxylate degradation I
Organism: an organism or community that the file does not name
4 reactions and 9 genes.

reaction | equation | compartment | EC | gene rule | PMID
glycerate kinase 2 | D-glycerate + ATP => H+ + 2-phospho-D-glycerate + ADP | cytosol | - | (EC042_3414) or (EC042_0557) | -
glycolate oxidase | an oxidized unknown electron carrier + glycolate => a reduced unknown two electron carrier + glyoxylate | cytosol | - | (EC042_3260) or (EC042_3262) or (EC042_3261) | -
glyoxylate carboligase (tartronate-semialdehyde synthase) | H+ + 2 glyoxylate => CO2 + tartronate semialdehyde | cytosol | - | (EC042_0452) or (EC042_0551) | -
2-hydroxy-3-oxopropionate reductase | D-glycerate + NAD+ <=> H+ + tartronate semialdehyde + NADH | cytosol | - | (EC042_0553) or (EC042_3415) | -

Genes: EC042_3414, EC042_0557, EC042_3260, EC042_3262, EC042_3261, EC042_0452, EC042_0551, EC042_0553, EC042_3415